Shewanella_oneidensis_MR-1_SEED_model (cdanielmachado/carveme_paper): Fructose and mannose metabolism
Organism: Shewanella oneidensis
5 reactions and 6 genes.
The model file names no subsystems; reactions are grouped by the subsystem or pathway that their identifiers have in BiGG, VMH, KEGG or MetaCyc, so a group may be only a fragment of its pathway.

- ATP + D-Fructose <=> ADP + H+ + D-fructose-1-phosphate in the cytosol_0. ATP:D-fructose 1-phosphotransferase (EC 2.7.1.3), encoded by SO0215.
- ATP + D-fructose-1-phosphate <=> ADP + H+ + D-fructose-1,6-bisphosphate in the cytosol_0. ATP:D-fructose-1-phosphate 6-phosphotransferase (EC 2.7.1.56), encoded by SO0694.
- D-fructose-1-phosphate <=> Glycerone-phosphate + D-Glyceraldehyde in the cytosol_0. D-Fructose 1-phosphate D-glyceraldehyde-3-phosphate-lyase (EC 4.1.2.13), encoded by SO0933.
- L-Rhamnulose 1-phosphate <=> Glycerone-phosphate + L-Lactaldehyde in the cytosol_0. L-Rhamnulose-1-phosphate lactaldehyde-lyase (EC 4.1.2.19), encoded by SO3542.
- ATP + D-Glyceraldehyde <=> ADP + H+ + Glyceraldehyde3-phosphate in the cytosol_0. ATP:D-glyceraldehyde 3-phosphotransferase (EC 2.7.1.28), encoded by SO0505 or SO1770.